Path2Models BMID000000141003: Butirosin and neomycin biosynthesis
Organism: Treponema denticola (strain ATCC 35405 / CIP 103919 / DSM 14222)
1 reaction and 1 gene.
The model assigns no subsystems; reactions are grouped by the KEGG pathway of their KEGG reaction, so a group may be only a fragment of its pathway. Arrows are two-way because the pipeline did not curate directions.

1. ATP:D-glucose 6-phosphotransferase, EC 2.7.1.1, 2.7.1.2
   H(+) + beta-D-glucose 6-phosphate(2-) + ADP ⇌ ATP + D-glucopyranose  (intracellular)
   Genes: TDE_RS11650